De Novo Triacylglycerol Biosynthesis TG(10:0/20:0/i-19:0) (SMP0101405, PW102445)

Organism: Mus musculus
Category: Metabolic

Summary:
A triglyceride (TG, triacylglycerol, TAG, or triacylglyceride) is an ester derived from glycerol and three fatty acids. Triglycerides are the main constituents of body fat in humans and other animals, as well as vegetable fat. They are also present in the blood to enable the bidirectional transference of adipose fat and blood glucose from the liver, and are a major component of human skin oils (Wikipedia). De novo biosynthesis of triglycerides is also known as the phosphatidic acid pathway, and it is mainly associated with the liver and adipose tissue. All membrane-localized enzymes are coloured dark green in the image. First, dihydroxyacetone phosphate (or glycerone phosphate) from glycolysis is used by the cytosolic enzyme glycerol-3-phosphate dehydrogenase [NAD(+)] to synthesize sn-glycerol 3-phosphate. Second, the mitochondrial outer membrane enzyme glycerol-3-phosphate acyltransferase esterifies an acyl-group to the sn-1 position of sn-glycerol 3-phosphate to form 1-acyl-sn-glycerol 3-phosphate (lysophosphatidic acid or LPA). The next three steps are localized to the endoplasmic reticulum membrane. The enzyme 1-acyl-sn-glycerol-3-phosphate acyltransferase converts LPA into phosphatidic acid (1,2-diacyl-sn-glycerol 3-phosphate) by esterifying an acyl-group to the sn-2 position of the glycerol backbone. Next, magnesium-dependent phosphatidate phosphatase catalyzes the conversion of phosphatidic acid into diacylglycerol. Last, the enzyme diacylglycerol O-acyltransferase synthesizes triacylglycerol from diacylglycerol and a fatty acyl-CoA.

Reactions:
1. NADH + Dihydroxyacetone phosphate + Hydrogen Ion => NAD + Glycerol 3-phosphate; catalysed by Glycerol-3-phosphate dehydrogenase [NAD(+)], cytoplasmic (Gpd1)
2. Decanoyl-CoA + Glycerol 3-phosphate => Coenzyme A + LPA(10:0/0:0); catalysed by Glycerol-3-phosphate acyltransferase 1, mitochondrial (Gpam)
3. Transport: LPA(10:0/0:0) [Mitochondrial Outer Membrane] => LPA(10:0/0:0) [Endoplasmic Reticulum Membrane]
4. Eicosanoyl-CoA + LPA(10:0/0:0) => Coenzyme A + PA(10:0/20:0); catalysed by 1-acyl-sn-glycerol-3-phosphate acyltransferase beta (Agpat2)
5. Water + PA(10:0/20:0) => DG(10:0/20:0/0:0) + Phosphate; catalysed by Phosphatidate phosphatase LPIN1 (Lpin1)
6. DG(10:0/20:0/0:0) + Isononadecanoyl-CoA => TG(10:0/20:0/i-19:0) + Coenzyme A; catalysed by Diacylglycerol O-acyltransferase 1 (Dgat1)

Linked pathways:
Glycolysis via Dihydroxyacetone phosphate

Proteins:
Diacylglycerol O-acyltransferase 1 (Dgat1, Q9Z2A7); Glycerol-3-phosphate acyltransferase 1, mitochondrial (Gpam, Q61586); Phosphatidate phosphatase LPIN1 (Lpin1, Q91ZP3); 1-acyl-sn-glycerol-3-phosphate acyltransferase beta (Agpat2, Q8K3K7); Glycerol-3-phosphate dehydrogenase [NAD(+)], cytoplasmic (Gpd1, P13707)

Metabolites:
Coenzyme A; DG(10:0/20:0/0:0); Decanoyl-CoA; Dihydroxyacetone phosphate; Eicosanoyl-CoA; Glycerol 3-phosphate; Hydrogen Ion; Isononadecanoyl-CoA; LPA(10:0/0:0); NAD; NADH; PA(10:0/20:0); Phosphate; TG(10:0/20:0/i-19:0); Water